Cardiolipin Biosynthesis CL(14:0/15:1(11Z)/15:1(11Z)/28:1(9Z)) (PW008801)

Organism: Saccharomyces cerevisiae S288C
Source: YMDB

Proteins:
Probable 1-acyl-sn-glycerol-3-phosphate acyltransferase (SLC1, YDL052C, P33333); Glycerol-3-phosphate O-acyltransferase 1 (GPT1, YBL011W, P32784); Glycerol-3-phosphate O-acyltransferase 2 (GPT2, YKR067W, P36148); Lysophospholipid acyltransferase (ALE1, YOR175C, Q08548); CDP-diacylglycerol--glycerol-3-phosphate 3-phosphatidyltransferase (PGS1, YCL004W, P25578); Phosphatidate cytidylyltransferase (CDS1, YBR029C, P38221); Cardiolipin synthase (CRD1, YDL142C, Q07560); Lipase 5 (TGL5, YOR081C, Q12043); Lipase 4 (TGL4, YKR089C, P36165); Phosphatidylglycerophosphatase GEP4, mitochondrial (GEP4, YHR100C, P38812); Taz1p (N1NWI7); Cld1p (N1P9W4); Mitochondrial distribution and morphology protein 35 (MDM35, YKL053C-A, O60200); Mitochondrial distribution and morphology protein 10 (MDM10, YAL010C, P18409); Maintenance of mitochondrial morphology protein 1 (MMM1, YLL006W, P41800); Mitochondrial distribution and morphology protein 34 (MDM34, YGL219C, P53083); Phosphatidate cytidylyltransferase, mitochondrial (TAM41, YGR046W, P53230); Protein UPS1, mitochondrial (UPS1, YLR193C, Q05776); Lysophosphatidic acid:oleoyl-CoA acyltransferase 1 (LOA1, YPR139C, Q06508); Mitochondrial distribution and morphology protein 12 (MDM12, YOL009C, Q92328)

Metabolites:
Coenzyme A; Glycerol 3-phosphate; Pyrophosphate; LPA(16:0/0:0); Cytidine triphosphate; Palmityl-CoA; Dihydroxyacetone phosphate; Cytidine monophosphate; NADPH; NADP; hexadec-2-enoyl-CoA; palmitoyl-CoA; hydron; water; phosphate; PA(16:0/16:1(9Z)); CL(14:0/15:1(11Z)/15:1(11Z)/28:1(9Z)); 1-MLCL(0:0/16:0/16:0/16:0); 2-MLCL(16:0/16:0/16:0/0:0); CDP-DG(14:0/15:1(11Z)); CDP-DG(15:1(11Z)/28:1(9Z)); PA(14:0/15:1(11Z)); PGP(16:0/16:0); PG(16:0/16:0); Glycerone phosphate

Reactions of these enzymes among the pathway's metabolites:
1. PA(14:0/15:1(11Z)) + Hydrogen Ion + Cytidine triphosphate => Pyrophosphate + CDP-DG(14:0/15:1(11Z)); enzyme: Phosphatidate cytidylyltransferase (CDS1), Phosphatidate cytidylyltransferase, mitochondrial (TAM41)
2. CDP-DG(14:0/15:1(11Z)) + Glycerol 3-phosphate => PGP(16:0/16:0) + Hydrogen Ion + Cytidine monophosphate; enzyme: CDP-diacylglycerol--glycerol-3-phosphate 3-phosphatidyltransferase (PGS1)
3. PGP(16:0/16:0) + water => phosphate + PG(16:0/16:0); enzyme: Phosphatidylglycerophosphatase GEP4, mitochondrial (GEP4)
4. PG(16:0/16:0) + CDP-DG(15:1(11Z)/28:1(9Z)) => Cytidine monophosphate + Hydrogen Ion + CL(14:0/15:1(11Z)/15:1(11Z)/28:1(9Z)); enzyme: Cardiolipin synthase (CRD1)
5. CL(14:0/15:1(11Z)/15:1(11Z)/28:1(9Z)) => 1-MLCL(0:0/16:0/16:0/16:0); enzyme: Cld1p (N1P9W4)
6. 2-MLCL(16:0/16:0/16:0/0:0) => CL(14:0/15:1(11Z)/15:1(11Z)/28:1(9Z)); enzyme: Taz1p (N1NWI7)